# Metabolic pathways - Bipolaris oryzae (part 3 of 11)
KEGG pathway bor01100
Organism: Bipolaris oryzae (Eukaryotes > Fungi > Ascomycetes > Dothideomycetes)
The steps and any description are KEGG's general ones. This genome's genes are matched to them by orthology.

## Assimilatory sulfate reduction, sulfate => H2S (module M00176, complete in this genome)
Step 1: Sulfate <=> Adenylyl sulfate. ATP + Sulfate <=> Diphosphate + Adenylyl sulfate (R00529, EC 2.7.7.4). Catalysed by sulfate adenylyltransferase: COCMIDRAFT_34634.
Step 2: Adenylyl sulfate <=> 3'-Phosphoadenylyl sulfate. ATP + Adenylyl sulfate <=> ADP + 3'-Phosphoadenylyl sulfate (R00509, EC 2.7.1.25). Catalysed by adenylylsulfate kinase: COCMIDRAFT_22251.
Step 3: 3'-Phosphoadenylyl sulfate <=> Sulfite. Thioredoxin + 3'-Phosphoadenylyl sulfate <=> Thioredoxin disulfide + Sulfite + Adenosine 3',5'-bisphosphate (R02021, EC 1.8.4.8). Catalysed by phosphoadenosine phosphosulfate reductase: COCMIDRAFT_88971.
Step 4: Sulfite <=> Hydrogen sulfide. Hydrogen sulfide + 3 NADP+ + 3 H2O <=> Sulfite + 3 NADPH + 3 H+ (R00858, EC 1.8.1.2). Catalysed by sulfite reductase (NADPH) flavoprotein alpha-component: COCMIDRAFT_2618; sulfite reductase (NADPH) hemoprotein beta-component: COCMIDRAFT_80880.

## Galactose degradation, Leloir pathway, galactose => alpha-D-glucose-1P (module M00632, complete in this genome)
Step 1: D-Galactose <=> alpha-D-Galactose (R10619, EC 5.1.3.3). Catalysed by aldose 1-epimerase: COCMIDRAFT_26736, COCMIDRAFT_33317, COCMIDRAFT_83953.
Step 2: alpha-D-Galactose <=> alpha-D-Galactose 1-phosphate. ATP + alpha-D-Galactose <=> ADP + alpha-D-Galactose 1-phosphate (R01092, EC 2.7.1.6). Catalysed by galactokinase: COCMIDRAFT_90323.
Step 3: alpha-D-Galactose 1-phosphate + UDP-glucose <=> UDP-alpha-D-galactose + D-Glucose 1-phosphate. UDP-glucose + alpha-D-Galactose 1-phosphate <=> D-Glucose 1-phosphate + UDP-alpha-D-galactose (R00955, EC 2.7.7.12). Catalysed by UDPglucose--hexose-1-phosphate uridylyltransferase: COCMIDRAFT_2519.
Step 4: UDP-alpha-D-galactose <=> UDP-glucose. UDP-glucose <=> UDP-alpha-D-galactose (R00291, EC 5.1.3.2). Catalysed by UDP-glucose 4-epimerase: COCMIDRAFT_40243, COCMIDRAFT_81185, COCMIDRAFT_8857.

## Assimilatory nitrate reduction, nitrate => ammonia (module M00531, complete in this genome)
Step 1: Nitrate <=> Nitrite. Nitrite + NAD+ + H2O <=> Nitrate + NADH + H+ (R00794, EC 1.7.1.1, 1.7.1.2). Catalysed by nitrate reductase (NAD(P)H): COCMIDRAFT_27058. Alternatively: Nitrite + NADP+ + H2O <=> Nitrate + NADPH + H+ (R00796, EC 1.7.1.2, 1.7.1.3). Catalysed by nitrate reductase (NAD(P)H): COCMIDRAFT_27058.
Step 2: Nitrite <=> Ammonia. Ammonia + 3 NAD+ + 2 H2O <=> Nitrite + 3 NADH + 3 H+ (R00787, EC 1.7.1.4). Catalysed by nitrite reductase (NAD(P)H): COCMIDRAFT_37533. Alternatively: Ammonia + 3 NADP+ + 2 H2O <=> Nitrite + 3 NADPH + 3 H+ (R00789, EC 1.7.1.4). Catalysed by nitrite reductase (NAD(P)H): COCMIDRAFT_37533.

## Leucine biosynthesis, 2-oxoisovalerate => 2-oxoisocaproate (module M00432, complete in this genome)
Step 1: 3-Methyl-2-oxobutanoic acid + Acetyl-CoA <=> alpha-Isopropylmalate. alpha-Isopropylmalate + CoA <=> Acetyl-CoA + 3-Methyl-2-oxobutanoic acid + H2O (R01213, EC 2.3.3.13). Catalysed by 2-isopropylmalate synthase: COCMIDRAFT_9873.
Step 2: alpha-Isopropylmalate => (2R,3S)-3-Isopropylmalate. alpha-Isopropylmalate <=> 2-Isopropylmaleate + H2O (R03968, EC 4.2.1.33). Catalysed by 3-isopropylmalate dehydratase: COCMIDRAFT_27295. Then: (2R,3S)-3-Isopropylmalate <=> 2-Isopropylmaleate + H2O (R04001, EC 4.2.1.33). Catalysed by 3-isopropylmalate dehydratase: COCMIDRAFT_27295.
Step 3: (2R,3S)-3-Isopropylmalate <=> 4-Methyl-2-oxopentanoate. (2R,3S)-3-Isopropylmalate + NAD+ <=> (2S)-2-Isopropyl-3-oxosuccinate + NADH + H+ (R04426, EC 1.1.1.85). Catalysed by 3-isopropylmalate dehydrogenase: COCMIDRAFT_95373. Then: 4-Methyl-2-oxopentanoate + CO2 <=> (2S)-2-Isopropyl-3-oxosuccinate (R01652). Non-enzymatic.

## Fatty acid biosynthesis, initiation (module M00082, complete in this genome)
Step 1: Acetyl-CoA <=> Malonyl-CoA. ATP + Acetyl-CoA + HCO3- <=> ADP + Orthophosphate + Malonyl-CoA (R00742, EC 6.4.1.2). Catalysed by acetyl-CoA carboxylase / biotin carboxylase 1: COCMIDRAFT_103126.
Step 2: Malonyl-CoA <=> Malonyl-[acyl-carrier protein]. Malonyl-CoA + Acyl-carrier protein <=> CoA + Malonyl-[acyl-carrier protein] (R01626, EC 2.3.1.39, 2.3.1.86). Catalysed by [acyl-carrier-protein] S-malonyltransferase: COCMIDRAFT_99897; fatty acid synthase subunit beta, fungi type: COCMIDRAFT_1000.
Step 3: From the substrate of step 1: Acetyl-CoA <=> Acetyl-[acyl-carrier protein]. Acetyl-CoA + Acyl-carrier protein <=> CoA + Acetyl-[acyl-carrier protein] (R01624, EC 2.3.1.86). Catalysed by fatty acid synthase subunit beta, fungi type: COCMIDRAFT_1000.
Step 4: Acetyl-[acyl-carrier protein] + Malonyl-[acyl-carrier protein] <=> Acetoacetyl-[acp]. Reaction R04355 (COCMIDRAFT_82264, COCMIDRAFT_34551), as in step 1 of module M00083.

## Triacylglycerol biosynthesis (module M00089, complete in this genome)
Step 1: sn-Glycerol 3-phosphate <=> 1-Acyl-sn-glycerol 3-phosphate. sn-Glycerol 3-phosphate + Acyl-CoA <=> 1-Acyl-sn-glycerol 3-phosphate + CoA (R00851, EC 2.3.1.15). Catalysed by glycerol-3-phosphate O-acyltransferase / dihydroxyacetone phosphate acyltransferase: COCMIDRAFT_30790.
Step 2: 1-Acyl-sn-glycerol 3-phosphate <=> Phosphatidate. Phosphatidate + CoA <=> 1-Acyl-sn-glycerol 3-phosphate + Acyl-CoA (R02241, EC 2.3.1.51). Catalysed by lysophosphatidate acyltransferase: COCMIDRAFT_98853; lysophospholipid acyltransferase: COCMIDRAFT_33486; TAG lipase / steryl ester hydrolase / phospholipase A2 / LPA acyltransferase: COCMIDRAFT_91152; 1-acylglycerol-3-phosphate O-acyltransferase: COCMIDRAFT_96463.
Step 3: Phosphatidate <=> 1,2-Diacyl-sn-glycerol. Phosphatidate + H2O <=> 1,2-Diacyl-sn-glycerol + Orthophosphate (R02239, EC 3.1.3.4). Catalysed by phosphatidate phosphatase LPIN: COCMIDRAFT_106303.
Step 4: 1,2-Diacyl-sn-glycerol <=> Triacylglycerol. Triacylglycerol + CoA <=> 1,2-Diacyl-sn-glycerol + Acyl-CoA (R02251, EC 2.3.1.20). Catalysed by diacylglycerol O-acyltransferase 1: COCMIDRAFT_9045.

## UDP-GlcNAc biosynthesis, eukaryotes, Fru-6P => UDP-GlcNAc (module M00892, complete in this genome)
Step 1: D-Fructose 6-phosphate <=> D-Glucosamine 6-phosphate. L-Glutamine + D-Fructose 6-phosphate <=> L-Glutamate + D-Glucosamine 6-phosphate (R00768, EC 2.6.1.16). Catalysed by glutamine---fructose-6-phosphate transaminase (isomerizing): COCMIDRAFT_9085.
Step 2: D-Glucosamine 6-phosphate <=> N-Acetyl-D-glucosamine 6-phosphate. Acetyl-CoA + D-Glucosamine 6-phosphate <=> CoA + N-Acetyl-D-glucosamine 6-phosphate (R02058, EC 2.3.1.4). Catalysed by glucosamine-phosphate N-acetyltransferase: COCMIDRAFT_25389.
Step 3: N-Acetyl-D-glucosamine 6-phosphate <=> N-Acetyl-alpha-D-glucosamine 1-phosphate (R08193, EC 5.4.2.3). Catalysed by phosphoacetylglucosamine mutase: COCMIDRAFT_90349.
Step 4: N-Acetyl-alpha-D-glucosamine 1-phosphate <=> UDP-N-acetyl-alpha-D-glucosamine. UTP + N-Acetyl-alpha-D-glucosamine 1-phosphate <=> Diphosphate + UDP-N-acetyl-alpha-D-glucosamine (R00416, EC 2.7.7.23). Catalysed by UDP-N-acetylglucosamine/UDP-N-acetylgalactosamine diphosphorylase: COCMIDRAFT_89043.

## Neurosporaxanthin biosynthesis, fungi, lycopene => neurosporaxanthin (module M01042, complete in this genome)
Step 1: Lycopene <=> 3,4-Dehydrolycopene. Lycopene + Reduced acceptor + Oxygen <=> 3,4-Dehydrolycopene + Acceptor + H2O (R07518, EC 1.3.99.30). Catalysed by phytoene desaturase (3,4-didehydrolycopene-forming): COCMIDRAFT_88940.
Step 2: 3,4-Dehydrolycopene <=> Torulene (R10508, EC 5.5.1.19). Catalysed by 15-cis-phytoene synthase / lycopene beta-cyclase: COCMIDRAFT_34649.
Step 3: Torulene <=> 4'-Apo-beta,psi-caroten-4'-al. Torulene + Oxygen <=> 4'-Apo-beta,psi-caroten-4'-al + 3-Methyl-2-butenal (R09782, EC 1.13.11.59). Catalysed by torulene dioxygenase: COCMIDRAFT_95017.
Step 4: 4'-Apo-beta,psi-caroten-4'-al <=> Neurosporaxanthin. 4'-Apo-beta,psi-caroten-4'-al + NAD+ + H2O <=> Neurosporaxanthin + NADH + H+ (R09783, EC 1.2.1.82). Catalysed by beta-apo-4'-carotenal oxygenase: COCMIDRAFT_108997.

## Serine biosynthesis, glycerate-3P => serine (module M00020, complete in this genome)
Step 1: 3-Phospho-D-glycerate <=> 3-Phosphonooxypyruvate. 3-Phospho-D-glycerate + NAD+ <=> 3-Phosphonooxypyruvate + NADH + H+ (R01513, EC 1.1.1.95). Catalysed by D-3-phosphoglycerate dehydrogenase / 2-oxoglutarate reductase: COCMIDRAFT_23723, COCMIDRAFT_90804.
Step 2: 3-Phosphonooxypyruvate <=> O-Phospho-L-serine. O-Phospho-L-serine + 2-Oxoglutarate <=> 3-Phosphonooxypyruvate + L-Glutamate (R04173, EC 2.6.1.52). Catalysed by phosphoserine aminotransferase: COCMIDRAFT_85840.
Step 3: O-Phospho-L-serine <=> L-Serine. O-Phospho-L-serine + H2O <=> L-Serine + Orthophosphate (R00582, EC 3.1.3.3). Catalysed by phosphoserine phosphatase: COCMIDRAFT_30667.

## Phenylalanine biosynthesis, chorismate => phenylpyruvate => phenylalanine (module M00024, complete in this genome)
Step 1: Chorismate <=> Prephenate (R01715, EC 5.4.99.5). Catalysed by chorismate mutase: COCMIDRAFT_102130.
Step 2: Prephenate <=> Phenylpyruvate. Prephenate <=> Phenylpyruvate + H2O + CO2 (R01373, EC 4.2.1.51). Catalysed by prephenate dehydratase: COCMIDRAFT_46386.
Step 3: Phenylpyruvate <=> L-Phenylalanine. L-Phenylalanine + 2-Oxoglutarate <=> Phenylpyruvate + L-Glutamate (R00694, EC 2.6.1.1, 2.6.1.5, 2.6.1.57, 2.6.1.9). Catalysed by histidinol-phosphate aminotransferase: COCMIDRAFT_4972; aromatic amino acid aminotransferase I / 2-aminoadipate transaminase: COCMIDRAFT_487; aspartate aminotransferase, cytoplasmic: COCMIDRAFT_99368; aspartate aminotransferase, mitochondrial: COCMIDRAFT_865.

## Tyrosine biosynthesis, chorismate => HPP => tyrosine (module M00025, complete in this genome)
Step 1: Chorismate <=> Prephenate. Reaction R01715 (COCMIDRAFT_102130), as in step 1 of module M00024.
Step 2: Prephenate <=> 3-(4-Hydroxyphenyl)pyruvate. Prephenate + NADP+ <=> 3-(4-Hydroxyphenyl)pyruvate + CO2 + NADPH + H+ (R01730, EC 1.3.1.13). Catalysed by prephenate dehydrogenase (NADP+): COCMIDRAFT_32343.
Step 3: 3-(4-Hydroxyphenyl)pyruvate <=> L-Tyrosine. L-Tyrosine + 2-Oxoglutarate <=> 3-(4-Hydroxyphenyl)pyruvate + L-Glutamate (R00734, EC 2.6.1.1, 2.6.1.5, 2.6.1.57, 2.6.1.9). Catalysed by histidinol-phosphate aminotransferase: COCMIDRAFT_4972; aromatic amino acid aminotransferase I / 2-aminoadipate transaminase: COCMIDRAFT_487; aspartate aminotransferase, cytoplasmic: COCMIDRAFT_99368; aspartate aminotransferase, mitochondrial: COCMIDRAFT_865.

## C10-C20 isoprenoid biosynthesis, non-plant eukaryotes (module M00367, complete in this genome)
Step 1: Dimethylallyl diphosphate + Isopentenyl diphosphate <=> Geranyl diphosphate. Dimethylallyl diphosphate + Isopentenyl diphosphate <=> Diphosphate + Geranyl diphosphate (R01658, EC 2.5.1.1). Catalysed by farnesyl diphosphate synthase: COCMIDRAFT_35398; geranylgeranyl diphosphate synthase, type III: COCMIDRAFT_108587, COCMIDRAFT_93248.
Step 2: Geranyl diphosphate + Isopentenyl diphosphate <=> trans,trans-Farnesyl diphosphate. Geranyl diphosphate + Isopentenyl diphosphate <=> Diphosphate + trans,trans-Farnesyl diphosphate (R02003, EC 2.5.1.10). Catalysed by farnesyl diphosphate synthase: COCMIDRAFT_35398; geranylgeranyl diphosphate synthase, type III: COCMIDRAFT_108587, COCMIDRAFT_93248.
Step 3: trans,trans-Farnesyl diphosphate + Isopentenyl diphosphate <=> Geranylgeranyl diphosphate. trans,trans-Farnesyl diphosphate + Isopentenyl diphosphate <=> Diphosphate + Geranylgeranyl diphosphate (R02061, EC 2.5.1.29). Catalysed by geranylgeranyl diphosphate synthase, type III: COCMIDRAFT_108587, COCMIDRAFT_93248.

## Proline biosynthesis, glutamate => proline (module M00015, complete in this genome)
Step 1: L-Glutamate <=> L-Glutamyl 5-phosphate. ATP + L-Glutamate <=> ADP + L-Glutamyl 5-phosphate (R00239, EC 2.7.2.11). Catalysed by glutamate 5-kinase: COCMIDRAFT_23589.
Step 2: L-Glutamyl 5-phosphate <=> L-Glutamate 5-semialdehyde. L-Glutamate 5-semialdehyde + Orthophosphate + NADP+ <=> L-Glutamyl 5-phosphate + NADPH + H+ (R03313, EC 1.2.1.41). Catalysed by glutamate-5-semialdehyde dehydrogenase: COCMIDRAFT_5866.
Step 3: L-Glutamate 5-semialdehyde <=> (S)-1-Pyrroline-5-carboxylate. L-Glutamate 5-semialdehyde <=> (S)-1-Pyrroline-5-carboxylate + H2O (R03314). Non-enzymatic.
Step 4: (S)-1-Pyrroline-5-carboxylate <=> L-Proline. L-Proline + NADP+ <=> (S)-1-Pyrroline-5-carboxylate + NADPH + H+ (R01251, EC 1.5.1.2). Catalysed by pyrroline-5-carboxylate reductase: COCMIDRAFT_28196, COCMIDRAFT_88562.

## Acylglycerol degradation (module M00098, complete in this genome)
Step 1: Triacylglycerol <=> 1,2-Diacyl-sn-glycerol. Triacylglycerol + H2O <=> 1,2-Diacyl-sn-glycerol + Fatty acid (R02250, EC 3.1.1.3). Catalysed by triacylglycerol lipase: COCMIDRAFT_89191; TAG lipase / steryl ester hydrolase / phospholipase A2 / LPA acyltransferase: COCMIDRAFT_91152; TAG lipase / lysophosphatidylethanolamine acyltransferase: COCMIDRAFT_82756; lipase ATG15: COCMIDRAFT_84053, COCMIDRAFT_988.
Step 2: 1,2-Diacyl-sn-glycerol <=> 1-Acylglycerol. 1,2-Diacyl-sn-glycerol + H2O <=> 1-Acylglycerol + Fatty acid (R02687, EC 3.1.1.3). Catalysed by triacylglycerol lipase: COCMIDRAFT_89191; TAG lipase / steryl ester hydrolase / phospholipase A2 / LPA acyltransferase: COCMIDRAFT_91152; TAG lipase / lysophosphatidylethanolamine acyltransferase: COCMIDRAFT_82756; lipase ATG15: COCMIDRAFT_84053, COCMIDRAFT_988.
Step 3: 1-Acylglycerol <=> Glycerol. 1-Acylglycerol + H2O <=> Glycerol + Fatty acid (R01351, EC 3.1.1.23). Catalysed by acylglycerol lipase: COCMIDRAFT_88840; acylglycerol lipase: COCMIDRAFT_5560, COCMIDRAFT_99643.

## UDP-Glc biosynthesis, Glc => UDP-Glc (module M00549, complete in this genome)
Step 1: alpha-D-Glucose <=> alpha-D-Glucose 6-phosphate. Reaction R01786 (COCMIDRAFT_22176, COCMIDRAFT_92388, COCMIDRAFT_97017), as in step 1 of module M00001.
Step 2: alpha-D-Glucose 6-phosphate <=> D-Glucose 1-phosphate. D-Glucose 1-phosphate <=> alpha-D-Glucose 6-phosphate (R00959, EC 5.4.2.2). Catalysed by phosphoglucomutase: COCMIDRAFT_31473, COCMIDRAFT_90248.
Step 3: D-Glucose 1-phosphate <=> UDP-glucose. UTP + D-Glucose 1-phosphate <=> Diphosphate + UDP-glucose (R00289, EC 2.7.7.9). Catalysed by UTP--glucose-1-phosphate uridylyltransferase: COCMIDRAFT_5399.

## Pectin degradation (module M00081, complete in this genome)
Step 1: Pectin <=> Pectate. Pectin + n H2O <=> n Methanol + Pectate (R02362, EC 3.1.1.11). Catalysed by pectinesterase: COCMIDRAFT_33900, COCMIDRAFT_4038.
Step 2: Pectate <=> Digalacturonate. Pectate + H2O <=> Digalacturonate + Pectate (R02360, EC 3.2.1.15). Catalysed by polygalacturonase: COCMIDRAFT_24541, COCMIDRAFT_33894, COCMIDRAFT_84894.
Step 3: Digalacturonate <=> D-Galacturonate. Digalacturonate + H2O <=> 2 D-Galacturonate (R07413, EC 3.2.1.67). Catalysed by galacturan 1,4-alpha-galacturonidase: COCMIDRAFT_39203.

## Phosphatidylcholine (PC) biosynthesis, PE => PC (module M00091, complete in this genome)
Step 1: Phosphatidylethanolamine <=> Phosphatidyl-N-methylethanolamine. S-Adenosyl-L-methionine + Phosphatidylethanolamine <=> S-Adenosyl-L-homocysteine + Phosphatidyl-N-methylethanolamine (R02056, EC 2.1.1.17). Catalysed by phosphatidylethanolamine/phosphatidyl-N-methylethanolamine N-methyltransferase: COCMIDRAFT_82734; phosphatidylethanolamine N-methyltransferase: COCMIDRAFT_95496.
Step 2: Phosphatidyl-N-methylethanolamine <=> Phosphatidyl-N-dimethylethanolamine. S-Adenosyl-L-methionine + Phosphatidyl-N-methylethanolamine <=> S-Adenosyl-L-homocysteine + Phosphatidyl-N-dimethylethanolamine (R03424, EC 2.1.1.71). Catalysed by phosphatidylethanolamine/phosphatidyl-N-methylethanolamine N-methyltransferase: COCMIDRAFT_82734.
Step 3: Phosphatidyl-N-dimethylethanolamine <=> Phosphatidylcholine. S-Adenosyl-L-methionine + Phosphatidyl-N-dimethylethanolamine <=> S-Adenosyl-L-homocysteine + Phosphatidylcholine (R01320, EC 2.1.1.71). Catalysed by phosphatidylethanolamine/phosphatidyl-N-methylethanolamine N-methyltransferase: COCMIDRAFT_82734.

## Phosphatidylethanolamine (PE) biosynthesis, ethanolamine => PE (module M00092, complete in this genome)
Step 1: Ethanolamine <=> Ethanolamine phosphate. ATP + Ethanolamine <=> ADP + Ethanolamine phosphate (R01468, EC 2.7.1.82). Catalysed by ethanolamine kinase: COCMIDRAFT_82507.
Step 2: Ethanolamine phosphate <=> CDP-ethanolamine. CTP + Ethanolamine phosphate <=> Diphosphate + CDP-ethanolamine (R02038, EC 2.7.7.14). Catalysed by ethanolamine-phosphate cytidylyltransferase: COCMIDRAFT_91459.
Step 3: CDP-ethanolamine <=> Phosphatidylethanolamine. CDP-ethanolamine + 1,2-Diacyl-sn-glycerol <=> CMP + Phosphatidylethanolamine (R02057, EC 2.7.8.1). Catalysed by ethanolaminephosphotransferase: COCMIDRAFT_31762, COCMIDRAFT_88987.

## Phosphatidylethanolamine (PE) biosynthesis, PA => PS => PE (module M00093, complete in this genome)
Step 1: Phosphatidate <=> CDP-diacylglycerol. CTP + Phosphatidate <=> Diphosphate + CDP-diacylglycerol (R01799, EC 2.7.7.41). Catalysed by phosphatidate cytidylyltransferase: COCMIDRAFT_8234.
Step 2: CDP-diacylglycerol <=> Phosphatidylserine. CDP-diacylglycerol + L-Serine <=> CMP + Phosphatidylserine (R01800, EC 2.7.8.8). Catalysed by CDP-diacylglycerol---serine O-phosphatidyltransferase: COCMIDRAFT_34096.
Step 3: Phosphatidylserine <=> Phosphatidylethanolamine. Phosphatidylserine <=> Phosphatidylethanolamine + CO2 (R02055, EC 4.1.1.65). Catalysed by phosphatidylserine decarboxylase: COCMIDRAFT_4302, COCMIDRAFT_83288, COCMIDRAFT_9351.

## Arginine biosynthesis, ornithine => arginine (module M00844, complete in this genome)
Step 1: Carbamoyl phosphate + L-Ornithine <=> L-Citrulline. Carbamoyl phosphate + L-Ornithine <=> Orthophosphate + L-Citrulline (R01398, EC 2.1.3.3). Catalysed by ornithine carbamoyltransferase: COCMIDRAFT_32663.
Step 2: L-Citrulline + L-Aspartate <=> N-(L-Arginino)succinate. ATP + L-Citrulline + L-Aspartate <=> AMP + Diphosphate + N-(L-Arginino)succinate (R01954, EC 6.3.4.5). Catalysed by argininosuccinate synthase: COCMIDRAFT_87217.
Step 3: N-(L-Arginino)succinate <=> L-Arginine + Fumarate. N-(L-Arginino)succinate <=> Fumarate + L-Arginine (R01086, EC 4.3.2.1). Catalysed by argininosuccinate lyase: COCMIDRAFT_102987.

## Glycogen biosynthesis, glucose-1P => glycogen/starch (module M00854, complete in this genome)
Step 1: D-Glucose 1-phosphate <=> UDP-glucose. Reaction R00289 (COCMIDRAFT_5399), as in step 3 of module M00549.
Step 2: UDP-glucose <=> Amylose. UDP-glucose + Amylose <=> UDP + Amylose (R00292, EC 2.4.1.11). Catalysed by glycogen synthase: COCMIDRAFT_93452; glycogenin: COCMIDRAFT_8940.
Step 3: From the substrate of step 1: D-Glucose 1-phosphate <=> ADP-glucose. Reaction R00948. No gene is listed for this step.
Step 4: ADP-glucose <=> Amylose. Reaction R02421. No gene is listed for this step.
Step 5: Amylose <=> Starch (R02110, EC 2.4.1.18). Catalysed by 1,4-alpha-glucan branching enzyme: COCMIDRAFT_33659.

## Ergothioneine biosynthesis, fungi, histidine => ergothioneine (module M01061, complete in this genome)
Step 1: L-Histidine <=> Hercynine. L-Histidine + 3 S-Adenosyl-L-methionine + H+ <=> Hercynine + 3 S-Adenosyl-L-homocysteine (R01169, EC 2.1.1.44). Catalysed by L-histidine Nalpha-methyltransferase / hercynylcysteine S-oxide synthase: COCMIDRAFT_95519.
Step 2: Hercynine <=> S-(Hercyn-2-yl)-L-cysteine S-oxide. Hercynine + L-Cysteine + Oxygen <=> S-(Hercyn-2-yl)-L-cysteine S-oxide + H2O (R11014, EC 1.21.3.10). Catalysed by L-histidine Nalpha-methyltransferase / hercynylcysteine S-oxide synthase: COCMIDRAFT_95519.
Step 3: S-(Hercyn-2-yl)-L-cysteine S-oxide <=> Ergothioneine. S-(Hercyn-2-yl)-L-cysteine S-oxide + Reduced acceptor <=> Ergothioneine + Pyruvate + Ammonia + Acceptor (R11023, EC 4.4.1.36). Catalysed by hercynylcysteine S-oxide lyase: COCMIDRAFT_3612, COCMIDRAFT_93151.

## GDP-Man biosynthesis, Man => GDP-Man (module M01015, complete in this genome)
Step 1: D-Mannose <=> D-Mannose 6-phosphate. ATP + D-Mannose <=> ADP + D-Mannose 6-phosphate (R01326, EC 2.7.1.1). Catalysed by hexokinase: COCMIDRAFT_22176, COCMIDRAFT_92388, COCMIDRAFT_97017.
Step 2: D-Mannose 6-phosphate <=> D-Mannose 1-phosphate (R01818, EC 5.4.2.8). Catalysed by phosphomannomutase: COCMIDRAFT_97602.
Step 3: D-Mannose 1-phosphate <=> GDP-mannose. GTP + D-Mannose 1-phosphate <=> Diphosphate + GDP-mannose (R00885, EC 2.7.7.13). Catalysed by mannose-1-phosphate guanylyltransferase: COCMIDRAFT_105254, COCMIDRAFT_41347.

## Polyamine biosynthesis, arginine => ornithine => putrescine (module M00134, complete in this genome)
Step 1: L-Arginine <=> L-Ornithine. L-Arginine + H2O <=> L-Ornithine + Urea (R00551, EC 3.5.3.1). Catalysed by arginase: COCMIDRAFT_84533.
Step 2: L-Ornithine <=> Putrescine. L-Ornithine <=> Putrescine + CO2 (R00670, EC 4.1.1.17). Catalysed by ornithine decarboxylase: COCMIDRAFT_104785.

## Glutathione biosynthesis, glutamate => glutathione (module M00118, complete in this genome)
Step 1: L-Glutamate <=> gamma-L-Glutamyl-L-cysteine. ATP + L-Glutamate + L-Cysteine <=> ADP + Orthophosphate + gamma-L-Glutamyl-L-cysteine (R00894, EC 6.3.2.2). Catalysed by glutamate---cysteine ligase catalytic subunit: COCMIDRAFT_31652; glutamate---cysteine ligase regulatory subunit: COCMIDRAFT_80105.
Step 2: gamma-L-Glutamyl-L-cysteine <=> Glutathione. ATP + gamma-L-Glutamyl-L-cysteine + Glycine <=> ADP + Orthophosphate + Glutathione (R00497, EC 6.3.2.3). Catalysed by glutathione synthase: COCMIDRAFT_85778.

## Sphingosine degradation (module M00100, complete in this genome)
Step 1: Sphingosine <=> Sphingosine 1-phosphate. Sphingosine + ATP <=> Sphingosine 1-phosphate + ADP (R01926, EC 2.7.1.91). Catalysed by sphingosine kinase: COCMIDRAFT_90014.
Step 2: Sphingosine 1-phosphate <=> Ethanolamine phosphate. Sphingosine 1-phosphate <=> Ethanolamine phosphate + Hexadecenal (R06516, EC 4.1.2.27). Catalysed by sphinganine-1-phosphate aldolase: COCMIDRAFT_34016.

## Glycogen degradation, glycogen => glucose-6P (module M00855, complete in this genome)
Step 1: Starch <=> D-Glucose 1-phosphate. Starch + Orthophosphate <=> Amylose + D-Glucose 1-phosphate (R02111, EC 2.4.1.1). Catalysed by glycogen phosphorylase: COCMIDRAFT_103645; glycogen debranching enzyme: COCMIDRAFT_7427.
Step 2: D-Glucose 1-phosphate <=> D-Glucose 6-phosphate (R08639, EC 5.4.2.2). Catalysed by phosphoglucomutase: COCMIDRAFT_31473, COCMIDRAFT_90248.

## Lipoic acid biosynthesis, eukaryotes, octanoyl-ACP => dihydrolipoyl-H (module M00882, complete in this genome)
Step 1: Octanoyl-[acp] <=> [Glycine cleavage system H]-N6-octanoyl-L-lysine. Octanoyl-[acp] + Glycine cleavage system H <=> [Glycine cleavage system H]-N6-octanoyl-L-lysine + Acyl-carrier protein (R12428, EC 2.3.1.181). Catalysed by lipoyl(octanoyl) transferase 2: COCMIDRAFT_3003.
Step 2: [Glycine cleavage system H]-N6-octanoyl-L-lysine <=> Dihydrolipoylprotein. [Glycine cleavage system H]-N6-octanoyl-L-lysine + [Fe-S] cluster scaffold protein carrying a [4Fe-4S]2+ cluster + 2 S-Adenosyl-L-methionine + 2 Reduced [2Fe-2S] ferredoxin + 8 H+ <=> Dihydrolipoylprotein + [Fe-S] cluster scaffold protein + 2 Hydrogen sulfide + 4 Fe2+ + 2 L-Methionine + 2 5'-Deoxyadenosine + 2 Oxidized [2Fe-2S] ferredoxin (R12424, EC 2.8.1.8). Catalysed by lipoyl synthase: COCMIDRAFT_88806.

## Ferricrocin biosynthesis, ornithine => ferricrocin (module M01070, complete in this genome)
Step 1: L-Ornithine <=> N5-Hydroxy-L-ornithine. L-Ornithine + NADPH + H+ + Oxygen <=> N5-Hydroxy-L-ornithine + NADP+ + H2O (R10789, EC 1.14.13.195, 1.14.13.196). Catalysed by L-ornithine N5-monooxygenase: COCMIDRAFT_36413, COCMIDRAFT_85330.
Step 2: N5-Hydroxy-L-ornithine <=> N5-Acetyl-N5-hydroxy-L-ornithine. N5-Hydroxy-L-ornithine + Acetyl-CoA <=> N5-Acetyl-N5-hydroxy-L-ornithine + CoA (R13749, EC 2.3.1.-). Catalysed by N5-hydroxyornithine acetyltransferase: COCMIDRAFT_99749.
Step 3: N5-Acetyl-N5-hydroxy-L-ornithine <=> Ferricrocin. 3 N5-Acetyl-N5-hydroxy-L-ornithine + 2 Glycine + L-Serine <=> Ferricrocin (R13750). Catalysed by ferricrocin synthase: COCMIDRAFT_94185.

## beta-Oxidation (module M00087, partly present)
Step 1: Palmitoyl-CoA <=> trans-Hexadec-2-enoyl-CoA. Palmitoyl-CoA + FAD <=> trans-Hexadec-2-enoyl-CoA + FADH2 (R01279, EC 1.3.3.6, 1.3.8.7). Catalysed by acyl-CoA oxidase: COCMIDRAFT_32645, COCMIDRAFT_35486, COCMIDRAFT_94049; acyl-CoA dehydrogenase: COCMIDRAFT_108172, COCMIDRAFT_81524, COCMIDRAFT_8925.
Step 2: trans-Hexadec-2-enoyl-CoA <=> (S)-3-Hydroxyhexadecanoyl-CoA. (S)-3-Hydroxyhexadecanoyl-CoA <=> trans-Hexadec-2-enoyl-CoA + H2O (R04738, EC 4.2.1.17). Catalysed by enoyl-CoA hydratase: COCMIDRAFT_39218.
Step 3: (S)-3-Hydroxyhexadecanoyl-CoA <=> 3-Oxopalmitoyl-CoA. Reaction R04737. No gene is listed for this step.
Step 4: 3-Oxopalmitoyl-CoA <=> Tetradecanoyl-CoA + Acetyl-CoA. Tetradecanoyl-CoA + Acetyl-CoA <=> CoA + 3-Oxopalmitoyl-CoA (R03991, EC 2.3.1.16). Catalysed by acetyl-CoA acyltransferase 1: COCMIDRAFT_102674, COCMIDRAFT_103680, COCMIDRAFT_27414, COCMIDRAFT_94440.
Step 5: Tetradecanoyl-CoA <=> trans-Tetradec-2-enoyl-CoA. Tetradecanoyl-CoA + FAD <=> trans-Tetradec-2-enoyl-CoA + FADH2 (R03990, EC 1.3.3.6, 1.3.8.7). Catalysed by acyl-CoA oxidase: COCMIDRAFT_32645, COCMIDRAFT_35486, COCMIDRAFT_94049; acyl-CoA dehydrogenase: COCMIDRAFT_108172, COCMIDRAFT_81524, COCMIDRAFT_8925.
Step 6: trans-Tetradec-2-enoyl-CoA <=> (S)-3-Hydroxytetradecanoyl-CoA. (S)-3-Hydroxytetradecanoyl-CoA <=> trans-Tetradec-2-enoyl-CoA + H2O (R04740, EC 4.2.1.17). Catalysed by enoyl-CoA hydratase: COCMIDRAFT_39218.
Step 7: (S)-3-Hydroxytetradecanoyl-CoA <=> 3-Oxotetradecanoyl-CoA. Reaction R04739. No gene is listed for this step.
Step 8: 3-Oxotetradecanoyl-CoA <=> Lauroyl-CoA + Acetyl-CoA. Lauroyl-CoA + Acetyl-CoA <=> CoA + 3-Oxotetradecanoyl-CoA (R03858, EC 2.3.1.16). Catalysed by acetyl-CoA acyltransferase 1: COCMIDRAFT_102674, COCMIDRAFT_103680, COCMIDRAFT_27414, COCMIDRAFT_94440.
Step 9: Lauroyl-CoA <=> 2-trans-Dodecenoyl-CoA. Lauroyl-CoA + FAD <=> 2-trans-Dodecenoyl-CoA + FADH2 (R03857, EC 1.3.3.6, 1.3.8.7). Catalysed by acyl-CoA oxidase: COCMIDRAFT_32645, COCMIDRAFT_35486, COCMIDRAFT_94049; acyl-CoA dehydrogenase: COCMIDRAFT_108172, COCMIDRAFT_81524, COCMIDRAFT_8925.
Step 10: 2-trans-Dodecenoyl-CoA <=> (S)-3-Hydroxydodecanoyl-CoA. (S)-3-Hydroxydodecanoyl-CoA <=> 2-trans-Dodecenoyl-CoA + H2O (R04170, EC 4.2.1.17). Catalysed by enoyl-CoA hydratase: COCMIDRAFT_39218.
Step 11: (S)-3-Hydroxydodecanoyl-CoA <=> 3-Oxododecanoyl-CoA. Reaction R04741. No gene is listed for this step.
Step 12: 3-Oxododecanoyl-CoA <=> Decanoyl-CoA + Acetyl-CoA. Decanoyl-CoA + Acetyl-CoA <=> CoA + 3-Oxododecanoyl-CoA (R04742, EC 2.3.1.16). Catalysed by acetyl-CoA acyltransferase 1: COCMIDRAFT_102674, COCMIDRAFT_103680, COCMIDRAFT_27414, COCMIDRAFT_94440.
Step 13: Decanoyl-CoA <=> trans-Dec-2-enoyl-CoA. Decanoyl-CoA + FAD <=> trans-Dec-2-enoyl-CoA + FADH2 (R04754, EC 1.3.3.6, 1.3.8.7). Catalysed by acyl-CoA oxidase: COCMIDRAFT_32645, COCMIDRAFT_35486, COCMIDRAFT_94049; acyl-CoA dehydrogenase: COCMIDRAFT_108172, COCMIDRAFT_81524, COCMIDRAFT_8925.
Step 14: trans-Dec-2-enoyl-CoA <=> (S)-Hydroxydecanoyl-CoA. (S)-Hydroxydecanoyl-CoA <=> trans-Dec-2-enoyl-CoA + H2O (R04744, EC 4.2.1.17). Catalysed by enoyl-CoA hydratase: COCMIDRAFT_39218.
Step 15: (S)-Hydroxydecanoyl-CoA <=> 3-Oxodecanoyl-CoA. Reaction R04743. No gene is listed for this step.
Step 16: 3-Oxodecanoyl-CoA <=> Octanoyl-CoA + Acetyl-CoA. Octanoyl-CoA + Acetyl-CoA <=> CoA + 3-Oxodecanoyl-CoA (R03778, EC 2.3.1.16). Catalysed by acetyl-CoA acyltransferase 1: COCMIDRAFT_102674, COCMIDRAFT_103680, COCMIDRAFT_27414, COCMIDRAFT_94440.
Step 17: Octanoyl-CoA <=> trans-Oct-2-enoyl-CoA. Octanoyl-CoA + FAD <=> trans-Oct-2-enoyl-CoA + FADH2 (R03777, EC 1.3.3.6, 1.3.8.7). Catalysed by acyl-CoA oxidase: COCMIDRAFT_32645, COCMIDRAFT_35486, COCMIDRAFT_94049; acyl-CoA dehydrogenase: COCMIDRAFT_108172, COCMIDRAFT_81524, COCMIDRAFT_8925.
Step 18: trans-Oct-2-enoyl-CoA <=> (S)-3-Hydroxyoctanoyl-CoA. (S)-3-Hydroxyoctanoyl-CoA <=> trans-Oct-2-enoyl-CoA + H2O (R04746, EC 4.2.1.17). Catalysed by enoyl-CoA hydratase: COCMIDRAFT_39218.
Step 19: (S)-3-Hydroxyoctanoyl-CoA <=> 3-Oxooctanoyl-CoA. Reaction R04745. No gene is listed for this step.
Step 20: 3-Oxooctanoyl-CoA <=> Hexanoyl-CoA + Acetyl-CoA. Hexanoyl-CoA + Acetyl-CoA <=> CoA + 3-Oxooctanoyl-CoA (R04747, EC 2.3.1.16). Catalysed by acetyl-CoA acyltransferase 1: COCMIDRAFT_102674, COCMIDRAFT_103680, COCMIDRAFT_27414, COCMIDRAFT_94440.
Step 21: Hexanoyl-CoA <=> trans-Hex-2-enoyl-CoA. Hexanoyl-CoA + FAD <=> trans-Hex-2-enoyl-CoA + FADH2 (R04751, EC 1.3.3.6, 1.3.8.5, 1.3.8.7). Catalysed by acyl-CoA oxidase: COCMIDRAFT_32645, COCMIDRAFT_35486, COCMIDRAFT_94049; acyl-CoA dehydrogenase: COCMIDRAFT_108172, COCMIDRAFT_81524, COCMIDRAFT_8925; short-chain 2-methylacyl-CoA dehydrogenase: COCMIDRAFT_92070.
Step 22: trans-Hex-2-enoyl-CoA <=> (S)-Hydroxyhexanoyl-CoA. (S)-Hydroxyhexanoyl-CoA <=> trans-Hex-2-enoyl-CoA + H2O (R04749, EC 4.2.1.17). Catalysed by enoyl-CoA hydratase: COCMIDRAFT_39218.
Step 23: (S)-Hydroxyhexanoyl-CoA <=> 3-Oxohexanoyl-CoA. Reaction R04748. No gene is listed for this step.
Step 24: 3-Oxohexanoyl-CoA <=> Butanoyl-CoA + Acetyl-CoA. Acetyl-CoA + Butanoyl-CoA <=> CoA + 3-Oxohexanoyl-CoA (R01177, EC 2.3.1.16, 2.3.1.9). Catalysed by acetyl-CoA C-acetyltransferase: COCMIDRAFT_105956, COCMIDRAFT_37719; acetyl-CoA acyltransferase 1: COCMIDRAFT_102674, COCMIDRAFT_103680, COCMIDRAFT_27414, COCMIDRAFT_94440.
Step 25: Butanoyl-CoA <=> Crotonoyl-CoA. Butanoyl-CoA + FAD <=> FADH2 + Crotonoyl-CoA (R01175, EC 1.3.3.6, 1.3.8.7). Catalysed by acyl-CoA oxidase: COCMIDRAFT_32645, COCMIDRAFT_35486, COCMIDRAFT_94049; acyl-CoA dehydrogenase: COCMIDRAFT_108172, COCMIDRAFT_81524, COCMIDRAFT_8925; short-chain 2-methylacyl-CoA dehydrogenase: COCMIDRAFT_92070.
Step 26: Crotonoyl-CoA <=> (S)-3-Hydroxybutanoyl-CoA. (S)-3-Hydroxybutanoyl-CoA <=> Crotonoyl-CoA + H2O (R03026, EC 4.2.1.17). Catalysed by enoyl-CoA hydratase: COCMIDRAFT_39218.
Step 27: (S)-3-Hydroxybutanoyl-CoA <=> Acetoacetyl-CoA. Reaction R01975. No gene is listed for this step.
Step 28: Acetoacetyl-CoA <=> Acetyl-CoA. Reaction R00238 (COCMIDRAFT_105956, COCMIDRAFT_37719, COCMIDRAFT_102674, COCMIDRAFT_103680, COCMIDRAFT_27414, COCMIDRAFT_94440), as in step 1 of module M00095.

## Ergocalciferol biosynthesis, FPP => ergosterol/ergocalciferol (module M00102, partly present)
Step 1: trans,trans-Farnesyl diphosphate <=> Presqualene diphosphate. 2 trans,trans-Farnesyl diphosphate <=> Diphosphate + Presqualene diphosphate (R00702, EC 2.5.1.21). Catalysed by farnesyl-diphosphate farnesyltransferase: COCMIDRAFT_89307.
Step 2: Presqualene diphosphate <=> Squalene. Presqualene diphosphate + NADPH + H+ <=> Diphosphate + Squalene + NADP+ (R02872, EC 2.5.1.21). Catalysed by farnesyl-diphosphate farnesyltransferase: COCMIDRAFT_89307.
Step 3: Squalene <=> (S)-2,3-Epoxysqualene. Squalene + Oxygen + [Reduced NADPH---hemoprotein reductase] <=> (S)-2,3-Epoxysqualene + [Oxidized NADPH---hemoprotein reductase] + H2O (R02874, EC 1.14.14.17). Catalysed by squalene monooxygenase: COCMIDRAFT_96504.
Step 4: (S)-2,3-Epoxysqualene <=> Lanosterol (R03199, EC 5.4.99.7). Catalysed by lanosterol synthase: COCMIDRAFT_8644.
Step 5: Lanosterol <=> 4,4-Dimethyl-5alpha-cholesta-8,14,24-trien-3beta-ol. Reaction R05640. No gene is listed for this step.
